Ascorbate and aldarate metabolism in Bacillus amyloliquefaciens TA208
Subsystem of Path2Models BMID000000140273, a genome-scale metabolic model of Bacillus amyloliquefaciens TA208. It holds 2 reactions and 3 genes.
The model assigns no subsystems; reactions are grouped by the KEGG pathway of their KEGG reaction, so a group may be only a fragment of its pathway. Arrows are two-way because the pipeline did not curate directions.

1. L-ribulose-5-phosphate 4-epimerase (MNXR4588_i), EC 5.1.3.4
   D-xylulose 5-phosphate(2-) <-> L-ribulose 5-phosphate(2-)  (intracellular)
   Genes: BAMTA208_14140
   KEGG R05850

2. UDP-glucose:NAD+ 6-oxidoreductase (MNXR24865_i), EC 1.1.1.22
   H2O + UDP-D-glucose(2-) + 2 NAD(+) <-> 3 H(+) + 2 NADH(2-) + UDP-alpha-D-glucuronate(3-)  (intracellular)
   Genes: BAMTA208_18015 or BAMTA208_18350
   KEGG R00286

Genes: BAMTA208_14140, BAMTA208_18015, BAMTA208_18350